One subsystem of Path2Models BMID000000141068, a genome-scale metabolic model of Bacillus cereus (strain ZK / E33L): 1 reaction and 6 genes.
The model assigns no subsystems; reactions are grouped by the KEGG pathway of their KEGG reaction, so a group may be only a fragment of its pathway. Arrows are two-way because the pipeline did not curate directions.

1. Acetyl-CoA:carbon-dioxide ligase (ADP-forming), EC 6.4.1.2
   H(+) + malonyl-CoA(5-) + ADP + phosphate <=> acetyl-CoA(4-) + ATP + bicarbonate  (intracellular)
   Genes: BCZK2286 or BCZK2287 or BCZK3937 or BCZK3938 or BCZK4341 or BCZK4342
   KEGG R00742

Subsystem: Aflatoxin biosynthesis